E. coli iJR904 (bioasp/meneco-pp): Glycine and Serine Metabolism
Organism: an organism or community that the file does not name
4 reactions.
The model file names no subsystems; reactions are grouped by the subsystem or pathway that their identifiers have in BiGG, VMH, KEGG or MetaCyc, so a group may be only a fragment of its pathway.

1. Phosphoglycerate dehydrogenase (PGCD), EC 1.1.1.95
   3-Phospho-D-glycerate + NAD+ => H+ + 3-Phosphohydroxypyruvate + NADH  (cytosol)

2. Phosphoserine phosphatase (L-serine) (PSP_L), EC 3.1.3.3
   H2O + pser-L => ser-L + Phosphate  (cytosol)

3. L-serine deaminase (SERD_L), EC 4.3.1.15, 4.3.1.17, 4.3.1.19
   ser-L => Pyruvate + Ammonium  (cytosol)

4. D-serine deaminase (SERD_D), EC 4.3.1.18
   ser-D => Pyruvate + Ammonium  (cytosol)